filtered-Reactions.tbl (DriesClose/Validation-PaRMMoSaHN): (S)-propane-1,2-diol degradation
Organism: an organism or community that the file does not name
20 reactions and 8 genes.

1. Ethanol:NAD+ oxidoreductase, EC 1.1.1.1
   NAD + Ethanol <=> H+ + NADH + Acetaldehyde  (cytosol)
   Genes: KDHFCO_12640
   KEGG R00754; MetaNetX MNXR95725

2. Glycerol:NAD+ oxidoreductase, EC 1.1.1.1
   NAD + Glycerol <=> H+ + NADH + D-Glyceraldehyde  (cytosol)
   Genes: KDHFCO_01455 or KDHFCO_01865 or KDHFCO_06540 or KDHFCO_10675 or KDHFCO_12640
   KEGG R01036; MetaNetX MNXR95709

3. Retinol:NAD+ oxidoreductase, EC 1.1.1.1
   NAD + Retinol <=> H+ + NADH + Retinal  (cytosol)
   Genes: KDHFCO_12640
   KEGG R02124; MetaNetX MNXR103439

4. Propane-1,3-diol:NAD+ 1-oxidoreductase, EC 1.1.1.1
   H+ + NADH + Propanal <=> NAD + Optal  (cytosol)
   Genes: KDHFCO_12640
   KEGG R02377; MetaNetX MNXR95727

5. Phenylethylalcohol:NAD+ oxidoreductase, EC 1.1.1.1
   NAD + 2-phenylethanol <=> H+ + NADH + alpha-Tolualdehyde  (cytosol)
   Genes: KDHFCO_12640
   KEGG R02611; MetaNetX MNXR95722

6. ATP:branched-chain-fatty-acid 1-phosphotransferase, EC 2.7.2.7, 2.7.2.1, 2.7.2.15, 2.7.2.14
   H+ + ATP + Isobutyrate <=> ADP + 2-Methylpropionyl phosphate  (cytosol)
   Genes: KDHFCO_11885 or KDHFCO_11890
   KEGG R04002; MetaNetX MNXR108581

7. 4-Hydroxyphenylethanol:NAD+ oxidoreductase, EC 1.1.1.1
   NAD + Tyrosol <=> H+ + NADH + 4-Hydroxyphenylacetaldehyde  (cytosol)
   Genes: KDHFCO_12640
   KEGG R04304; MetaNetX MNXR108795

8. rxn03282, EC 1.1.1.1
   NAD + 5beta-Cholestane-3alpha,7alpha,26-triol <=> H+ + NADH + 3alpha,7alpha-Dihydroxy-5beta-cholestan-26-al  (cytosol)
   Genes: KDHFCO_12640
   KEGG R04805; MetaNetX MNXR109129

9. 3,4-Dihydroxyphenylethyleneglycol:NAD+ oxidoreductase, EC 1.1.1.1
   NAD + 3,4-Dihydroxyphenylethyleneglycol <=> H+ + NADH + 3,4-Dihydroxymandelaldehyde  (cytosol)
   Genes: KDHFCO_12640
   KEGG R04880; MetaNetX MNXR94833

10. 3-Methylbutanol:NAD(P) oxidoreductase, EC 1.1.1.1
   NAD + Isoamyl alcohol <=> H+ + NADH + 3-Methylbutanal  (cytosol)
   Genes: KDHFCO_12640
   MetaNetX MNXR95720

11. 1-hydroxymethylnaphthalene:NAD+ oxidoreductase, EC 1.1.1.1
   NAD + 1-Naphthalenemethanol <=> H+ + NADH + 1-Naphthaldehyde  (cytosol)
   Genes: KDHFCO_12640
   KEGG R06917; MetaNetX MNXR110642

12. (2-naphthyl)methanol:NAD+ oxidoreductase, EC 1.1.1.1
   NAD + (2-Naphthyl)methanol <=> H+ + NADH + 2-Naphthaldehyde  (cytosol)
   Genes: KDHFCO_12640
   KEGG R06927; MetaNetX MNXR110652

13. Trichloroethanol:NAD+ oxidoreductase, EC 1.1.1.1
   H+ + NADH + Chloral hydrate => H2O + NAD + Trichloroethanol  (cytosol)
   Genes: KDHFCO_12640
   KEGG R07105; MetaNetX MNXR110813

14. propanal:NAD+ oxidoreductase (CoA-acylating), EC 1.2.1.87
   NAD + CoA + Propanal <=> H+ + NADH + Propionyl-CoA  (cytosol)
   Genes: KDHFCO_12640
   KEGG R09097; MetaNetX MNXR101664

15. propanoyl-CoA:phosphate propanoyltransferase, EC 2.3.1.222
   Phosphate + Propionyl-CoA <=> CoA + Propionyl phosphate  (cytosol)
   Genes: KDHFCO_04030
   KEGG R00921; MetaNetX MNXR102416

16. alcophosphamide:NAD+ oxidoreductase, EC 1.1.1.1
   H+ + NADH + Aldophosphamide <=> NAD + Alcophosphamide  (cytosol)
   Genes: KDHFCO_12640
   KEGG R08281; MetaNetX MNXR111836

17. 2-phenyl-1,3-propanediol monocarbamate:NAD+ oxidoreductase, EC 1.1.1.1
   NAD + 2-Phenyl-1,3-propanediol monocarbamate <=> H+ + NADH + 3-Carbamoyl-2-phenylpropionaldehyde  (cytosol)
   Genes: KDHFCO_12640
   KEGG R08306; MetaNetX MNXR111858

18. 4-hydroxy-5-phenyltetrahydro-1,3-oxazin-2-one:NAD+ oxidoreductase, EC 1.1.1.1
   NAD + 4-Hydroxy-5-phenyltetrahydro-1,3-oxazin-2-one <=> H+ + NADH + 5-Phenyl-1,3-oxazinane-2,4-dione  (cytosol)
   Genes: KDHFCO_12640
   KEGG R08310; MetaNetX MNXR111862

19. trans-3-Chloro-2-propene-1-ol:NAD+ oxidoreductase, EC 1.1.1.1
   NAD + trans-3-Chloro-2-propene-1-ol <=> H+ + NADH + 3-Chloroallyl aldehyde  (cytosol)
   Genes: KDHFCO_12640
   KEGG R05233; MetaNetX MNXR109409

20. cis-3-Chloro-2-propene-1-ol:NAD+ oxidoreductase, EC 1.1.1.1
   NAD + cis-3-Chloro-2-propene-1-ol <=> H+ + NADH + cis-3-Chloroallyl aldehyde  (cytosol)
   Genes: KDHFCO_12640
   KEGG R05234; MetaNetX MNXR109410

Genes: KDHFCO_12640, KDHFCO_04030, KDHFCO_01455, KDHFCO_01865, KDHFCO_06540, KDHFCO_10675, KDHFCO_11885, KDHFCO_11890